One subsystem of Parageobacillus thermoglucosidasius NCIMB 11955 genome-scale model (biosustain/p-thermo), a genome-scale metabolic model of Parageobacillus thermoglucosidasius: 5 reactions and 4 genes.
The model file names no subsystems; reactions are grouped by the subsystem or pathway that their identifiers have in BiGG, VMH, KEGG or MetaCyc, so a group may be only a fragment of its pathway.

- Folate + 2 H+ + 2 NADPH => 2 NADP+ + Tetrahydrofolate in the cytosol. 5,6,7,8-tetrahydrofolate:NADP+ oxidoreductase (EC 1.5.1.3), encoded by RTMO02100.
- S8-aminomethyldihydrolipoylprotein + H+ + Tetrahydrofolate => Dihydrolipoylprotein + 5,10-Methylenetetrahydrofolate + Ammonium in the cytosol. S-aminomethyldihydrolipoylprotein:(6S)-tetrahydrofolate aminomethyltransferase (ammonia-forming) (EC 2.1.2.10), encoded by RTMO00049.
- H+ + 5,10-Methylenetetrahydrofolate + NADPH => 5-Methyltetrahydrofolate + NADP+ in the cytosol. 5-methyltetrahydrofolate:NADP+ oxidoreductase (EC 1.5.1.20), encoded by RTMO02786.
- H+ + 5,10-Methylenetetrahydrofolate + NADH => 5-Methyltetrahydrofolate + NAD+ in the cytosol. 5-methyltetrahydrofolate:NAD+ oxidoreductase (EC 1.5.1.20), encoded by RTMO02786.
- 5-Formyltetrahydrofolate + ATP => ADP + 5,10-Methenyltetrahydrofolate + Orthophosphate in the cytosol. 5-Formyltetrahydrofolate cyclo-ligase (ADP-forming) (EC 6.3.3.2), encoded by RTMO00081.

Subsystem: One carbon pool by folate